One subsystem of GCF_000203855.3_ASM20385v3_genomic (zimmmermann-kogadeeva-group/GEMsembler), a genome-scale metabolic model of an organism or community that the file does not name: 22 reactions and 1 gene.

- ATP + Cytidine → H+ + ADP + CMP in the cytosol. ATP:cytidine 5'-phosphotransferase (EC 2.7.1.48), encoded by NC_004567.2_1428075_1428683. KEGG R00513; MetaNetX MNXR97041.
- UTP + Cytidine → H+ + UDP + CMP in the cytosol. UTP:cytidine 5'-phosphotransferase (EC 2.7.1.48), encoded by NC_004567.2_1428075_1428683. KEGG R00516; MetaNetX MNXR105173.
- GTP + Cytidine → H+ + GDP + CMP in the cytosol. GTP:cytidine 5'-phosphotransferase (EC 2.7.1.48), encoded by NC_004567.2_1428075_1428683. KEGG R00517; MetaNetX MNXR97042.
- Cytidine + ITP → H+ + CMP + IDP in the cytosol. ITP:cytidine 5'-phosphotransferase (EC 2.7.1.48), encoded by NC_004567.2_1428075_1428683. KEGG R00962; MetaNetX MNXR100885.
- Cytidine + dATP → H+ + CMP + dADP in the cytosol. dATP:cytidine 5'-phosphotransferase (EC 2.7.1.48), encoded by NC_004567.2_1428075_1428683. KEGG R01548; MetaNetX MNXR97172.
- H2O + H+ + Cytidine → NH3 + Uridine in the cytosol. Cytidine aminohydrolase (EC 3.5.4.5, 3.5.4.14), no gene assigned. KEGG R01878; MetaNetX MNXR97039.
- ATP + Uridine → H+ + ADP + UMP in the cytosol. ATP:uridine 5'-phosphotransferase (EC 2.7.1.48), encoded by NC_004567.2_1428075_1428683. KEGG R00964; MetaNetX MNXR105162.
- UTP + Uridine → H+ + UDP + UMP in the cytosol. UTP:uridine 5'-phosphotransferase (EC 2.7.1.48), encoded by NC_004567.2_1428075_1428683. KEGG R00967; MetaNetX MNXR105177.
- GTP + Uridine → H+ + UMP + GDP in the cytosol. GTP:uridine 5'-phosphotransferase (EC 2.7.1.48), encoded by NC_004567.2_1428075_1428683. KEGG R00968; MetaNetX MNXR105163.
- ITP + Uridine → H+ + UMP + IDP in the cytosol. ITP:uridine 5'-phosphotransferase (EC 2.7.1.48), encoded by NC_004567.2_1428075_1428683. KEGG R00970; MetaNetX MNXR105164.
- Uridine + dATP → H+ + UMP + dADP in the cytosol. dATP:uridine 5'-phosphotransferase (EC 2.7.1.48), encoded by NC_004567.2_1428075_1428683. KEGG R01549; MetaNetX MNXR97177.
- Uridine + dGTP → H+ + UMP + dGDP in the cytosol. dGTP:uridine 5'-phosphotransferase (EC 2.7.1.48), encoded by NC_004567.2_1428075_1428683. KEGG R01880; MetaNetX MNXR97351.
- Uridine + TTP → H+ + UMP + dTDP in the cytosol. dTTP:uridine 5'-phosphotransferase (EC 2.7.1.48), encoded by NC_004567.2_1428075_1428683. KEGG R02097; MetaNetX MNXR97811.
- Uridine + dCTP → H+ + UMP + dCDP in the cytosol. dCTP:uridine 5'-phosphotransferase (EC 2.7.1.48), encoded by NC_004567.2_1428075_1428683. KEGG R02327; MetaNetX MNXR97206.
- Uridine + dUTP → H+ + UMP + dUDP in the cytosol. dUTP:uridine 5'-phosphotransferase (EC 2.7.1.48), encoded by NC_004567.2_1428075_1428683. KEGG R02332; MetaNetX MNXR97823.
- Cytidine + dGTP → H+ + CMP + dGDP in the cytosol. dGTP:cytidine 5'-phosphotransferase (EC 2.7.1.48), encoded by NC_004567.2_1428075_1428683. KEGG R02091; MetaNetX MNXR97326.
- Cytidine + TTP → H+ + CMP + dTDP in the cytosol. dTTP:cytidine 5'-phosphotransferase (EC 2.7.1.48), encoded by NC_004567.2_1428075_1428683. KEGG R02096; MetaNetX MNXR97808.
- Cytidine + dCTP → H+ + CMP + dCDP in the cytosol. dCTP:cytidine 5'-phosphotransferase (EC 2.7.1.48), encoded by NC_004567.2_1428075_1428683. KEGG R02371; MetaNetX MNXR97200.
- Cytidine + dUTP → H+ + CMP + dUDP in the cytosol. dUTP:cytidine 5'-phosphotransferase (EC 2.7.1.48), encoded by NC_004567.2_1428075_1428683. KEGG R02372; MetaNetX MNXR97821.
- H2O + H+ + Deoxycytidine → NH3 + Deoxyuridine in the cytosol. Deoxycytidine aminohydrolase (EC 3.5.4.5, 3.5.4.14), no gene assigned. KEGG R02485; MetaNetX MNXR97207.
- H2O + H+ + 5'-Deoxy-5-fluorocytidine → NH3 + Doxifluridine in the cytosol. 5'-deoxy-5-fluorocytidine aminohydrolase (EC 3.5.4.5, 3.5.4.14), no gene assigned. KEGG R08221; MetaNetX MNXR111785.
- ATP + 5-Fluorouridine → ADP + 5-Fluorouridine monophosphate in the cytosol. ATP:5-fluorouridine 5'-phosphotransferase (EC 2.7.1.48), encoded by NC_004567.2_1428075_1428683. KEGG R08232; MetaNetX MNXR111792.

Subsystem: pyrimidine ribonucleosides salvage I